filtered-Reactions.tbl (DriesClose/Validation-PaRMMoSaHN): L-tyrosine degradation I
Organism: an organism or community that the file does not name
3 reactions and 4 genes.

reaction | equation | compartment | EC | gene rule | PMID
rxn00483_c0: L-Tryptophan:2-oxoglutarate aminotransferase | 2-Oxoglutarate + L-Tryptophan <=> L-Glutamate + Indolepyruvate | cytosol | 2.6.1.1, 2.6.1.57, 2.6.1.27 | EGBHEG_00200 or EGBHEG_09735 or EGBHEG_10665 | -
rxn01947_c0: 5-Hydroxy-L-tryptophan:2-oxoglutarate aminotransferase | 2-Oxoglutarate + 5-Hydroxy-L-tryptophan <=> L-Glutamate + 5-Hydroxyindolepyruvate | cytosol | 2.6.1.1, 2.6.1.57, 2.6.1.27 | EGBHEG_00200 or EGBHEG_09735 or EGBHEG_10665 | -
rxn00993_c0: 4-fumarylacetoacetate fumarylhydrolase | H2O + Fumarylacetoacetate => H+ + Fumarate + Acetoacetate | cytosol | 3.7.1.2 | EGBHEG_06020 | -

Genes: EGBHEG_00200, EGBHEG_09735, EGBHEG_10665, EGBHEG_06020